One subsystem of NL_bin_18_pep (JianfengLiu1/Biohydrogen_GEMs_iMeta), a genome-scale metabolic model of an organism or community that the file does not name: 3 reactions and 1 gene.
The model file names no subsystems; reactions are grouped by the subsystem or pathway that their identifiers have in BiGG, VMH, KEGG or MetaCyc, so a group may be only a fragment of its pathway.

1. FORMCOAL
   ATP + CoA + Formate <=> AMP + Formyl-CoA(4-) + Diphosphate  (cytosol)
   MetaNetX MNXR99618

2. MYCTR
   2 Mycothiol (reduced) + NADP+ <=> H+ + Mycothiol (oxidized - dimer) + NADPH  (cytosol)
   Genes: NL_bin_18_GM001139
   MetaNetX MNXR101792

3. MYCTR2
   Oxidized glutathione + 2 Mycothiol (reduced) => 2 Reduced glutathione + Mycothiol (oxidized - dimer)  (cytosol)
   Genes: NL_bin_18_GM001139
   MetaNetX MNXR101793

Subsystem: Redox Metabolism